beta-Alanine metabolism in an organism or community that the file does not name
Subsystem of 1496.5450.PATRIC.KEGGprot.bhi (csbl/cdifficile_diet_interactions), a genome-scale metabolic model of an organism or community that the file does not name. It holds 4 reactions and 4 genes.
The model file names no subsystems; reactions are grouped by the subsystem or pathway that their identifiers have in BiGG, VMH, KEGG or MetaCyc, so a group may be only a fragment of its pathway.
Gene identifiers with a prefix, such as cdf:CD630_22060, appear to be sequence matches in KEGG and can belong to other species.

- 3-Aminopropanal + H2O + NAD ⇌ beta-Alanine + NADH + 2 H+ in the cytosol. 3-aminopropanal:NAD+ oxidoreductase (EC 1.2.1.-, 1.2.1.19, 1.2.1.3), encoded by cdf:CD630_22060.
- Pantoate + ATP + beta-Alanine → PAN + PPi + AMP + 2 H+ in the cytosol. Pantoate:Beta-Alanine Ligase (Amp-Forming) (EC 6.3.2.1), encoded by cdf:CD630_15120.
- 2-Oxoglutarate + beta-Alanine ⇌ L-Glutamate + 3-Oxopropanoate in the cytosol. 3-Aminopropanoate:2-oxoglutarate aminotransferase (EC 2.6.1.19, 2.6.1.55), encoded by cdf:CD630_21580.
- Acrylyl-CoA + FADH2 → FAD + Propionyl-CoA in the cytosol. Propanoyl-Coa:(Acceptor) 2,3-Oxidoreductase (EC 1.3.99.3), encoded by psyt:DSAG12_01122.